Vitamin B6 metabolism - Geobacter sp. M18
KEGG pathway geb00750
Organism: Geobacter sp. M18 (Prokaryotes > Bacteria > Thermodesulfobacteriota > Geobacter)
The steps and any description are KEGG's general ones. This genome's genes are matched to them by orthology.
Class: Metabolism > Metabolism of cofactors and vitamins

Pyridoxal phosphate biosynthesis, erythrose-4P => pyridoxal-P (module M00124, partly present)
1. D-Erythrose 4-phosphate <=> 4-Phospho-D-erythronate. Reaction R01825. No gene is listed for this step.
2. 4-Phospho-D-erythronate <=> 2-Oxo-3-hydroxy-4-phosphobutanoate. Reaction R04210. No gene is listed for this step.
3. 2-Oxo-3-hydroxy-4-phosphobutanoate <=> O-Phospho-4-hydroxy-L-threonine. Reaction R05085. No gene is listed for this step.
4. O-Phospho-4-hydroxy-L-threonine => 2-Amino-3-oxo-4-phosphonooxybutyrate. O-Phospho-4-hydroxy-L-threonine + NAD+ <=> 2-Amino-3-oxo-4-phosphonooxybutyrate + NADH + H+ (R05681, EC 1.1.1.262). Catalysed by 4-hydroxythreonine-4-phosphate dehydrogenase: GM18_0221.
5. 2-Amino-3-oxo-4-phosphonooxybutyrate => 3-Amino-2-oxopropyl phosphate. 2-Amino-3-oxo-4-phosphonooxybutyrate <=> 3-Amino-2-oxopropyl phosphate + CO2 (R07406, EC 1.1.1.262). Catalysed by 4-hydroxythreonine-4-phosphate dehydrogenase: GM18_0221.
6. 3-Amino-2-oxopropyl phosphate => Pyridoxine phosphate. 3-Amino-2-oxopropyl phosphate + 1-Deoxy-D-xylulose 5-phosphate <=> Pyridoxine phosphate + Orthophosphate + 2 H2O (R05838, EC 2.6.99.2). Catalysed by pyridoxine 5-phosphate synthase: GM18_2513.
7. Pyridoxine phosphate => Pyridoxal phosphate. Pyridoxine phosphate + Oxygen <=> Hydrogen peroxide + Pyridoxal phosphate (R00278, EC 1.4.3.5). Catalysed by pyridoxamine 5'-phosphate oxidase: GM18_3286.

Further reactions
* O-Phospho-4-hydroxy-L-threonine => 4-Hydroxy-L-threonine. O-Phospho-4-hydroxy-L-threonine + H2O <=> 4-Hydroxy-L-threonine + Orthophosphate (R05086, EC 4.2.3.1). Catalysed by threonine synthase: GM18_1159.
* Pyridoxine <=> Pyridoxal. Pyridoxine + Oxygen <=> Pyridoxal + Hydrogen peroxide (R01711, EC 1.4.3.5). Catalysed by pyridoxamine 5'-phosphate oxidase: GM18_3286.
* Pyridoxamine phosphate => Pyridoxal phosphate. Pyridoxamine phosphate + H2O + Oxygen <=> Pyridoxal phosphate + Ammonia + Hydrogen peroxide (R00277, EC 1.4.3.5). Catalysed by pyridoxamine 5'-phosphate oxidase: GM18_3286.
* Pyridoxamine <=> Pyridoxal. Pyridoxamine + H2O + Oxygen <=> Pyridoxal + Ammonia + Hydrogen peroxide (R01710, EC 1.4.3.5). Catalysed by pyridoxamine 5'-phosphate oxidase: GM18_3286.
